Methionine Metabolism in Meiothermus silvanus DSM 9946
Subsystem of EMBL GEMs Meiothermus silvanus DSM 9946, a genome-scale metabolic model of Meiothermus silvanus DSM 9946. It holds 21 reactions and 11 genes.
The model file names no subsystems; reactions are grouped by the subsystem or pathway that their identifiers have in BiGG, VMH, KEGG or MetaCyc, so a group may be only a fragment of its pathway.

reaction | equation | compartment | EC | gene rule | PMID
HSERTA: Homoserine O trans acetylase | Acetyl-CoA + L-Homoserine <=> Coenzyme A + O Acetyl L homoserine | cytosol | 2.3.1.31 | WP_013158414.1 or WP_013158415.1 | -
AHSERL2: O acetylhomoserine  thiol  lyase | Hydrogen sulfide + O Acetyl L homoserine => Acetate + H+ + L-Homocysteine | cytosol | 2.5.1.49 | WP_013157754.1 or WP_013158415.1 | -
AHCi: Adenosylhomocysteinase | S-Adenosyl-L-homocysteine + H2O <=> Adenosine + L-Homocysteine | cytosol | 3.3.1.1 | WP_013157268.1 | -
HCYSMT: Homocysteine S-methyltransferase | S-Adenosyl-L-methionine + L-Homocysteine => S-Adenosyl-L-homocysteine + H+ + L-Methionine | cytosol | 2.1.1.10 | WP_013159355.1 | -
AHCYSNS: S-adenosylhomocysteine nucleosidase | S-Adenosyl-L-homocysteine + H2O => Adenine + S-Ribosyl-L-homocysteine | cytosol | 3.2.2.9 | WP_041653000.1 | -
RHCCE: S-ribosylhomocysteine cleavage enzyme | S-Ribosyl-L-homocysteine => 4,5-dihydroxy-2,3-pentanedione + L-Homocysteine | cytosol | 4.4.1.21 | WP_013157269.1 | -
DHPTDCs: 4,5-dihydroxy-2,3-pentanedione cyclization (spontaneous) | 4,5-dihydroxy-2,3-pentanedione => H2O + 4-hydroxy-5-methyl-3(2H)-furanone | cytosol | - | none (spontaneous) | -
METS: Methionine synthase | 5-Methyltetrahydrofolate + L-Homocysteine => H+ + L-Methionine + 5,6,7,8-Tetrahydrofolate | cytosol | 2.1.1.13 | WP_041652511.1 | -
METAT: Methionine adenosyltransferase | ATP + H2O + L-Methionine => S-Adenosyl-L-methionine + Phosphate + Diphosphate | cytosol | 2.5.1.6 | WP_013159476.1 | -
METGL: Methionine g lyase | H2O + L-Methionine => 2-Oxobutanoate + Ammonium + Methanethiol | cytosol | 4.4.1.11 | WP_013157754.1 | -
METOX1s: Methionine oxidation (spontaneous) | Hydrogen peroxide + L-Methionine => H2O + L-Methionine Sulfoxide | cytosol | - | none (spontaneous) | -
METSOXR1: L-methionine-S-oxide reductase | L-Methionine Sulfoxide + Reduced thioredoxin => H2O + L-Methionine + Oxidized thioredoxin | cytosol | 1.8.4.14 | WP_013159461.1 | -
METOX2s: Methionine oxidation 2 (spontaneous) | Hydrogen peroxide + L-Methionine => H2O + L-methionine-R-sulfoxide | cytosol | - | none (spontaneous) | -
METSOXR2: L-methionine-R-sulfoxide reductase | L-methionine-R-sulfoxide + Reduced thioredoxin => H2O + L-Methionine + Oxidized thioredoxin | cytosol | 1.8.4.14 | WP_013159461.1 | -
METB1: Metb1 | L-Cysteine + O Acetyl L homoserine => Acetate + L-Cystathionine + H+ | cytosol | 2.5.1.48 | WP_013157754.1 | -
CYSTGL: Cystathionine g lyase | L-Cystathionine + H2O => 2-Oxobutanoate + L-Cysteine + Ammonium | cytosol | 4.4.1.1 | WP_013157754.1 | -
SHSL1: O-succinylhomoserine lyase (L-cysteine) | L-Cysteine + O-Succinyl-L-homoserine => L-Cystathionine + H+ + Succinate | cytosol | 2.5.1.48 | WP_013157754.1 or WP_013158415.1 | -
CYSTL: Cystathionine b-lyase | L-Cystathionine + H2O => L-Homocysteine + Ammonium + Pyruvate | cytosol | 4.4.1.8 | WP_013158415.1 or WP_013159521.1 | -
HSST: Homoserine O-succinyltransferase | L-Homoserine + Succinyl-CoA => Coenzyme A + O-Succinyl-L-homoserine | cytosol | 2.3.1.46 | - | -
SHSL2r: O-succinylhomoserine lyase (H2S) | Hydrogen sulfide + O-Succinyl-L-homoserine => H+ + L-Homocysteine + Succinate | cytosol | 2.5.1.48 | WP_013157754.1 or WP_013158415.1 | -
SHSL4r: O succinylhomoserine lyase  elimination   reversible | H2O + O-Succinyl-L-homoserine => 2-Oxobutanoate + H+ + Ammonium + Succinate | cytosol | 4.2.99.9 | WP_013157754.1 | -